Degradation of aromatic compounds - Streptococcus suis T15
KEGG pathway ssui01220
Organism: Streptococcus suis T15 (Prokaryotes > Bacteria > Bacilli > Streptococcus)
Derived from the reference map by orthology, which does not show that the pathway is active here.
Class: Pathway map

## Reactions
2-Hydroxymuconate <=> gamma-Oxalocrotonate (R03966, EC 5.3.2.6). Catalysed by 4-oxalocrotonate tautomerase: T15_1119.
Acetaldehyde => Acetyl-CoA. Acetaldehyde + CoA + NAD+ <=> Acetyl-CoA + NADH + H+ (R00228, EC 1.2.1.10). Catalysed by acetaldehyde dehydrogenase / alcohol dehydrogenase: adhE (T15_0271).
2-Hydroxy-5-methyl-cis,cis-muconate <=> 2-Oxo-5-methyl-cis-muconate (R05389, EC 5.3.2.6). Catalysed by 4-oxalocrotonate tautomerase: T15_1119.
1-Hydroxymethylnaphthalene => 1-Naphthaldehyde. 1-Hydroxymethylnaphthalene + NAD+ <=> 1-Naphthaldehyde + NADH + H+ (R06917, EC 1.1.1.1). Catalysed by acetaldehyde dehydrogenase / alcohol dehydrogenase: adhE; alcohol dehydrogenase, propanol-preferring: adhP (T15_0270).
(2-Naphthyl)methanol => 2-Naphthaldehyde. (2-Naphthyl)methanol + NAD+ <=> 2-Naphthaldehyde + NADH + H+ (R06927, EC 1.1.1.1). Catalysed by acetaldehyde dehydrogenase / alcohol dehydrogenase: adhE; alcohol dehydrogenase, propanol-preferring: adhP.
